Biotin metabolism - Burkholderia sp. PAMC 28687
KEGG pathway bui00780
Organism: Burkholderia sp. PAMC 28687 (Prokaryotes > Bacteria > Betaproteobacteria > Burkholderia)
The steps and any description are KEGG's general ones. This genome's genes are matched to them by orthology.
Class: Metabolism > Metabolism of cofactors and vitamins

Biotin (vitamin H or vitamin B7) is the essential cofactor of biotin-dependent carboxylases, such as pyruvate carboxylase and acetyl-CoA carboxylase. Mammals cannot synthesize biotin, while in bacteria, fungi, and plants it is synthesized from pimelate thioester through different pathways. In E. coli and many organisms, pimelate thioester is derived from malonyl-ACP. The pathway starts with the methylation to malonyl-ACP methyl ester, followed by the fatty acid chain elongation cycle to form pimeloyl-ACP methyl ester, which is then demethylated to form pimeloyl-ACP. Pimeloyl-ACP is converted to biotin through the final four steps in the biotin bicyclic ring assembly, which are conserved among biotin-producing organisms. In B. subtilis, biotin is derived from pimeloyl-ACP formed by oxidative cleavage of long-chain acyl-ACPs. Some bacteria synthesize biotin from pimeloyl-CoA derived from pimelate. Biotin is covalently attached to biotin-dependent carboxylase by biotin protein ligase, also known as holocarboxylase synthase in mammals, to form an active holocarboxylase. After degradation of the biotinylated carboxylase into biocytin, it is further degraded by biotinidase to release free biotin, which is recycled in holocarboxylase synthesis. Biotin is catabolized by beta-oxidation of the valeric acid side chain or oxidation of sulfur in the heterocyclic ring.

Pimeloyl-ACP biosynthesis, BioC-BioH pathway, malonyl-ACP => pimeloyl-ACP (module M00572, partly present)
Step 1: Malonyl-[acyl-carrier protein] => Malonyl-[acp] methyl ester. S-Adenosyl-L-methionine + Malonyl-[acyl-carrier protein] <=> S-Adenosyl-L-homocysteine + Malonyl-[acp] methyl ester (R09543, EC 2.1.1.197). Catalysed by malonyl-CoA O-methyltransferase: AX768_00535.
Step 2: Malonyl-[acp] methyl ester => 3-Ketoglutaryl-[acp] methyl ester. Malonyl-[acp] methyl ester + Malonyl-[acyl-carrier protein] <=> 3-Ketoglutaryl-[acp] methyl ester + CO2 + Acyl-carrier protein (R10115, EC 2.3.1.179). Catalysed by 3-oxoacyl-[acyl-carrier-protein] synthase II: AX768_10785, AX768_30285.
Step 3: 3-Ketoglutaryl-[acp] methyl ester => 3-Hydroxyglutaryl-[acp] methyl ester. 3-Ketoglutaryl-[acp] methyl ester + NADPH + H+ <=> 3-Hydroxyglutaryl-[acp] methyl ester + NADP+ (R10116, EC 1.1.1.100). Catalysed by 3-oxoacyl-[acyl-carrier protein] reductase: AX768_04790, fabG (AX768_08655), fabG (AX768_10795), fabG (AX768_11425), AX768_16195, fabG (AX768_18725), AX768_21045, AX768_21050, AX768_26085, AX768_29880, AX768_30265.
Step 4: 3-Hydroxyglutaryl-[acp] methyl ester => Enoylglutaryl-[acp] methyl ester. 3-Hydroxyglutaryl-[acp] methyl ester <=> Enoylglutaryl-[acp] methyl ester + H2O (R10117, EC 4.2.1.59). Catalysed by 3-hydroxyacyl-[acyl-carrier-protein] dehydratase: fabZ (AX768_05805), fabZ (AX768_20205).
Step 5: Enoylglutaryl-[acp] methyl ester => Glutaryl-[acp] methyl ester. Enoylglutaryl-[acp] methyl ester + NADPH + H+ <=> Glutaryl-[acp] methyl ester + NADP+ (R10118, EC 1.3.1.10). Catalysed by enoyl-[acyl-carrier protein] reductase I: AX768_05455.
Step 6: Glutaryl-[acp] methyl ester => 3-Ketopimeloyl-[acp] methyl ester. Glutaryl-[acp] methyl ester + Malonyl-[acyl-carrier protein] <=> 3-Ketopimeloyl-[acp] methyl ester + CO2 + Acyl-carrier protein (R10119, EC 2.3.1.179). Catalysed by 3-oxoacyl-[acyl-carrier-protein] synthase II: AX768_10785, AX768_30285.
Step 7: 3-Ketopimeloyl-[acp] methyl ester => 3-Hydroxypimeloyl-[acp] methyl ester. 3-Ketopimeloyl-[acp] methyl ester + NADPH + H+ <=> 3-Hydroxypimeloyl-[acp] methyl ester + NADP+ (R10120, EC 1.1.1.100). Catalysed by 3-oxoacyl-[acyl-carrier protein] reductase: AX768_04790, fabG, AX768_16195, AX768_21045, AX768_21050, AX768_26085, AX768_29880, AX768_30265.
Step 8: 3-Hydroxypimeloyl-[acp] methyl ester => Enoylpimeloyl-[acp] methyl ester. 3-Hydroxypimeloyl-[acp] methyl ester <=> Enoylpimeloyl-[acp] methyl ester + H2O (R10121, EC 4.2.1.59). Catalysed by 3-hydroxyacyl-[acyl-carrier-protein] dehydratase: fabZ.
Step 9: Enoylpimeloyl-[acp] methyl ester => Pimeloyl-[acyl-carrier protein] methyl ester. Enoylpimeloyl-[acp] methyl ester + NADPH + H+ <=> Pimeloyl-[acyl-carrier protein] methyl ester + NADP+ (R10122, EC 1.3.1.10). Catalysed by enoyl-[acyl-carrier protein] reductase I: AX768_05455.
Step 10: Pimeloyl-[acyl-carrier protein] methyl ester => Pimeloyl-[acyl-carrier protein]. Reaction R09725. No gene is listed for this step.

Further reactions
  Biotin => Biotinyl-5'-AMP. ATP + Biotin <=> Diphosphate + Biotinyl-5'-AMP (R01074, EC 6.3.4.15). Catalysed by BirA family transcriptional regulator, biotin operon repressor / biotin---[acetyl-CoA-carboxylase] ligase: AX768_00345.
  Biotinyl-5'-AMP => Holo-[carboxylase]. Biotinyl-5'-AMP + Apo-[carboxylase] <=> AMP + Holo-[carboxylase] (R05145, EC 6.3.4.15). Catalysed by BirA family transcriptional regulator, biotin operon repressor / biotin---[acetyl-CoA-carboxylase] ligase: AX768_00345.
